ZS_bin_9_pep (JianfengLiu1/Biohydrogen_GEMs_iMeta): Lipid Metabolism
Organism: an organism or community that the file does not name
3 reactions and 1 gene.
The model file names no subsystems; reactions are grouped by the subsystem or pathway that their identifiers have in BiGG, VMH, KEGG or MetaCyc, so a group may be only a fragment of its pathway.

- 3-Methyl-2-oxobutanoate + Lipoamide → S-(2-Methylpropanoyl)-dihydrolipoamide + CO2 in the cytosol. BKDA2, no gene assigned.
- S-(2-Methylpropanoyl)-dihydrolipoamide + CoA + H+ ⇌ Dihydrolipoamide + Isobutyryl-CoA in the cytosol. BKDC, no gene assigned.
- H2O + NAD+ ⇌ AMP + NMN + 2 H+ in the cytosol. NAD diphosphatase, peroxisomal, encoded by ZS_bin_9_GM000197.